# Biosynthesis of secondary metabolites - Bacillus cabrialesii (part 2 of 3)
KEGG pathway bcab01110
Organism: Bacillus cabrialesii (Prokaryotes > Bacteria > Bacilli > Bacillus)
The steps and any description are KEGG's general ones. This genome's genes are matched to them by orthology.

Lysine biosynthesis, DAP aminotransferase pathway, aspartate => lysine (module M00527, partly present):
Step 1: L-Aspartate <=> 4-Phospho-L-aspartate. Reaction R00480 (EFK13_02340, dapG, EFK13_14470), as in step 1 of module M00018.
Step 2: 4-Phospho-L-aspartate <=> L-Aspartate 4-semialdehyde. Reaction R02291 (asd), as in step 2 of module M00018.
Step 3: L-Aspartate 4-semialdehyde <=> (2S,4S)-4-Hydroxy-2,3,4,5-tetrahydrodipicolinate. L-Aspartate 4-semialdehyde + Pyruvate <=> (2S,4S)-4-Hydroxy-2,3,4,5-tetrahydrodipicolinate + H2O (R10147, EC 4.3.3.7). Catalysed by 4-hydroxy-tetrahydrodipicolinate synthase: dapA (EFK13_09215).
Step 4: (2S,4S)-4-Hydroxy-2,3,4,5-tetrahydrodipicolinate <=> 2,3,4,5-Tetrahydrodipicolinate. 2,3,4,5-Tetrahydrodipicolinate + NAD+ + H2O <=> (2S,4S)-4-Hydroxy-2,3,4,5-tetrahydrodipicolinate + NADH + H+ (R04198, EC 1.17.1.8). Catalysed by 4-hydroxy-tetrahydrodipicolinate reductase: dapB (EFK13_11405). Alternatively: 2,3,4,5-Tetrahydrodipicolinate + NADP+ + H2O <=> (2S,4S)-4-Hydroxy-2,3,4,5-tetrahydrodipicolinate + NADPH + H+ (R04199, EC 1.17.1.8). Catalysed by 4-hydroxy-tetrahydrodipicolinate reductase: dapB.
Step 5: 2,3,4,5-Tetrahydrodipicolinate <=> LL-2,6-Diaminoheptanedioate. Reaction R07613. No gene is listed for this step.
Step 6: LL-2,6-Diaminoheptanedioate <=> meso-2,6-Diaminoheptanedioate (R02735, EC 5.1.1.7). Catalysed by diaminopimelate epimerase: dapF (EFK13_16490).
Step 7: meso-2,6-Diaminoheptanedioate <=> L-Lysine. meso-2,6-Diaminoheptanedioate <=> L-Lysine + CO2 (R00451, EC 4.1.1.20). Catalysed by diaminopimelate decarboxylase: lysA (EFK13_11855).

Tryptophan biosynthesis, chorismate => tryptophan (module M00023, partly present):
Step 1: Chorismate <=> Anthranilate. Chorismate + Ammonia <=> Anthranilate + Pyruvate + H2O (R00985, EC 4.1.3.27). Catalysed by anthranilate synthase component I: trpE (EFK13_11500). Alternatively: Chorismate + L-Glutamine <=> Anthranilate + Pyruvate + L-Glutamate (R00986, EC 4.1.3.27). Catalysed by anthranilate synthase component I: trpE.
Step 2: Anthranilate <=> N-(5-Phospho-D-ribosyl)anthranilate. N-(5-Phospho-D-ribosyl)anthranilate + Diphosphate <=> Anthranilate + 5-Phospho-alpha-D-ribose 1-diphosphate (R01073, EC 2.4.2.18). Catalysed by anthranilate phosphoribosyltransferase: trpD (EFK13_11495).
Step 3: N-(5-Phospho-D-ribosyl)anthranilate <=> 1-(2-Carboxyphenylamino)-1-deoxy-D-ribulose 5-phosphate (R03509, EC 5.3.1.24). Catalysed by phosphoribosylanthranilate isomerase: EFK13_11485.
Step 4: 1-(2-Carboxyphenylamino)-1-deoxy-D-ribulose 5-phosphate <=> Indoleglycerol phosphate. 1-(2-Carboxyphenylamino)-1-deoxy-D-ribulose 5-phosphate <=> Indoleglycerol phosphate + CO2 + H2O (R03508, EC 4.1.1.48). Catalysed by indole-3-glycerol phosphate synthase: trpC (EFK13_11490).
Step 5: Indoleglycerol phosphate <=> L-Tryptophan. L-Serine + Indoleglycerol phosphate <=> L-Tryptophan + D-Glyceraldehyde 3-phosphate + H2O (R02722, EC 4.2.1.20). Catalysed by tryptophan synthase alpha chain: trpA (EFK13_11475); tryptophan synthase beta chain: trpB (EFK13_11480).

Ornithine-ammonia cycle (module M00978, partly present):
Step 1: Ammonia <=> L-Glutamine. ATP + L-Glutamate + Ammonia <=> ADP + Orthophosphate + L-Glutamine (R00253, EC 6.3.1.2). Catalysed by glutamine synthetase: glnA (EFK13_09575).
Step 2: L-Glutamine <=> Carbamoyl phosphate. 2 ATP + L-Glutamine + HCO3- + H2O <=> 2 ADP + Orthophosphate + L-Glutamate + Carbamoyl phosphate (R00575, EC 6.3.5.5). Catalysed by carbamoyl-phosphate synthase large subunit: EFK13_06290, carB (EFK13_08585); carbamoyl-phosphate synthase small subunit: EFK13_06285, EFK13_08580.
Step 3: Carbamoyl phosphate <=> L-Citrulline. Carbamoyl phosphate + L-Ornithine <=> Orthophosphate + L-Citrulline (R01398, EC 2.1.3.3). Catalysed by ornithine carbamoyltransferase: argF (EFK13_06295).
Step 4: L-Citrulline <=> N-(L-Arginino)succinate. ATP + L-Citrulline + L-Aspartate <=> AMP + Diphosphate + N-(L-Arginino)succinate (R01954, EC 6.3.4.5). Catalysed by argininosuccinate synthase: EFK13_14980.
Step 5: N-(L-Arginino)succinate <=> L-Arginine. N-(L-Arginino)succinate <=> Fumarate + L-Arginine (R01086, EC 4.3.2.1). Catalysed by argininosuccinate lyase: argH (EFK13_14975).
Step 6: L-Arginine <=> CO2 + Ammonia. Reaction R13308. No gene is listed for this step.

Glyoxylate cycle (module M00012, partly present):
Step 1: Acetyl-CoA + Oxaloacetate <=> Citrate. Citrate + CoA <=> Acetyl-CoA + H2O + Oxaloacetate (R00351, EC 2.3.3.1, 2.3.3.5). Catalysed by citrate synthase: citA (EFK13_05370), mmgD (EFK13_12265); 2-methylcitrate synthase: citZ (EFK13_14820).
Step 2: Citrate <=> cis-Aconitate. Citrate <=> cis-Aconitate + H2O (R01325, EC 4.2.1.3). Catalysed by aconitate hydratase A / 2-methylisocitrate dehydratase: acnA (EFK13_09935).
Step 3: cis-Aconitate <=> Isocitrate. Isocitrate <=> cis-Aconitate + H2O (R01900, EC 4.2.1.3). Catalysed by aconitate hydratase A / 2-methylisocitrate dehydratase: acnA.
Step 4: Isocitrate <=> Glyoxylate. Reaction R00479. No gene is listed for this step.
Step 5: Acetyl-CoA + Glyoxylate => (S)-Malate. Reaction R00472 or R00473 then R10612. No gene is listed for this step.
Step 6: (S)-Malate <=> Oxaloacetate. (S)-Malate + NAD+ <=> Oxaloacetate + NADH + H+ (R00342, EC 1.1.1.37). Catalysed by malate dehydrogenase: mdh (EFK13_14810).

Phenylalanine biosynthesis, chorismate => phenylpyruvate => phenylalanine (module M00024, partly present):
Step 1: Chorismate <=> Prephenate (R01715, EC 5.4.99.5). Catalysed by chorismate mutase: aroH (EFK13_11505); chorismate mutase: thrR (EFK13_14170); 3-deoxy-7-phosphoheptulonate synthase / chorismate mutase: EFK13_15130.
Step 2: Prephenate <=> Phenylpyruvate. Prephenate <=> Phenylpyruvate + H2O + CO2 (R01373, EC 4.2.1.51). Catalysed by prephenate dehydratase: pheA (EFK13_14165).
Step 3: Phenylpyruvate <=> L-Phenylalanine. L-Phenylalanine + 2-Oxoglutarate <=> Phenylpyruvate + L-Glutamate (R00694, EC 2.6.1.1, 2.6.1.9). Catalysed by aspartate aminotransferase: aspB (EFK13_11345); histidinol-phosphate aminotransferase: hisC; aspartate aminotransferase: EFK13_05445.

Trehalose biosynthesis, D-glucose-1P => trehalose (module M00565, partly present):
Step 1: D-Glucose 1-phosphate <=> ADP-glucose. ATP + D-Glucose 1-phosphate <=> Diphosphate + ADP-glucose (R00948, EC 2.7.7.27). Catalysed by glucose-1-phosphate adenylyltransferase: glgD (EFK13_15735), EFK13_15740.
Step 2: ADP-glucose <=> Amylose. ADP-glucose + Amylose <=> ADP + Amylose (R02421, EC 2.4.1.21). Catalysed by starch synthase: glgA (EFK13_15730).
Step 3: Amylose <=> Starch (R02110, EC 2.4.1.18). Catalysed by 1,4-alpha-glucan branching enzyme: glgB (EFK13_15745).
Step 4: Starch <=> Maltodextrin. Reaction R11261. No gene is listed for this step.
Step 5: Maltodextrin <=> 1-alpha-D-[(1->4)-alpha-D-Glucosyl](n-1)-alpha-D-glucopyranoside. Reaction R01824. No gene is listed for this step.
Step 6: 1-alpha-D-[(1->4)-alpha-D-Glucosyl](n-1)-alpha-D-glucopyranoside <=> alpha,alpha-Trehalose. Reaction R11256. No gene is listed for this step.

Further reactions:
  3-Oxo-OPC8-CoA <=> OPC6-CoA. OPC6-CoA + Acetyl-CoA <=> CoA + 3-Oxo-OPC8-CoA (R07891, EC 2.3.1.16). Catalysed by acetyl-CoA acyltransferase: EFK13_16835.
  3-Oxo-OPC6-CoA <=> OPC4-CoA. OPC4-CoA + Acetyl-CoA <=> CoA + 3-Oxo-OPC6-CoA (R07895, EC 2.3.1.16). Catalysed by acetyl-CoA acyltransferase: EFK13_16835.
  3-Oxo-OPC4-CoA <=> (+)-7-Isojasmonic acid CoA. (+)-7-Isojasmonic acid CoA + Acetyl-CoA <=> CoA + 3-Oxo-OPC4-CoA (R07899, EC 2.3.1.16). Catalysed by acetyl-CoA acyltransferase: EFK13_16835.
  Acetyl-CoA <=> Acetoacetyl-CoA. 2 Acetyl-CoA <=> CoA + Acetoacetyl-CoA (R00238, EC 2.3.1.16, 2.3.1.9). Catalysed by acetyl-CoA C-acetyltransferase: EFK13_05845, EFK13_12280; acetyl-CoA acyltransferase: EFK13_16835.
  Glycolate + Oxygen <=> Glyoxylate + Hydrogen peroxide (R00475, EC 1.1.3.15). Catalysed by glycolate dehydrogenase FAD-linked subunit: glcD (EFK13_14575); glycolate dehydrogenase iron-sulfur subunit: EFK13_14580.
  Hydrogen peroxide <=> Oxygen. 2 Hydrogen peroxide <=> Oxygen + 2 H2O (R00009, EC 1.11.1.6). Catalysed by catalase: katA (EFK13_05030), katX (EFK13_19870), EFK13_20085.
  Glycine <=> L-Serine. 5,10-Methylenetetrahydrofolate + Glycine + H2O <=> Tetrahydrofolate + L-Serine (R00945, EC 2.1.2.1). Catalysed by glycine hydroxymethyltransferase: glyA (EFK13_18990).
  Hydroxypyruvate <=> D-Glycerate. D-Glycerate + NAD+ <=> Hydroxypyruvate + NADH + H+ (R01388, EC 1.1.1.81). Catalysed by glyoxylate/hydroxypyruvate/2-ketogluconate reductase: EFK13_17810.
  Hydroxypyruvate <=> D-Glycerate. D-Glycerate + NADP+ <=> Hydroxypyruvate + NADPH + H+ (R01392, EC 1.1.1.79, 1.1.1.81). Catalysed by glyoxylate/hydroxypyruvate/2-ketogluconate reductase: EFK13_17810.
  Glycine <=> Ammonia. Glycine + Tetrahydrofolate + NAD+ <=> 5,10-Methylenetetrahydrofolate + Ammonia + CO2 + NADH + H+ (R01221, EC 1.4.1.27). Catalysed by glycine cleavage system P protein (glycine dehydrogenase) subunit 1: gcvPA (EFK13_12485); glycine cleavage system P protein (glycine dehydrogenase) subunit 2: gcvPB (EFK13_12480); dihydrolipoyl dehydrogenase: acoL (EFK13_04575), lpdA (EFK13_08110), lpdA (EFK13_12225); glycine cleavage system T protein (aminomethyltransferase): gcvT (EFK13_12490); glycine cleavage system H protein: gcvH (EFK13_16820).
  2-Methoxy-6-all-trans-polyprenyl-1,4-benzoquinol <=> 5-Methoxy-2-methyl-3-(all-trans-polyprenyl)benzene-1,4-diol. S-Adenosyl-L-methionine + 2-Methoxy-6-all-trans-polyprenyl-1,4-benzoquinol <=> S-Adenosyl-L-homocysteine + 5-Methoxy-2-methyl-3-(all-trans-polyprenyl)benzene-1,4-diol (R09737, EC 2.1.1.201). Catalysed by demethylmenaquinone methyltransferase / 2-methoxy-6-polyprenyl-1,4-benzoquinol methylase: menG.
  D-Fructose 6-phosphate <=> D-Mannose 6-phosphate. D-Mannose 6-phosphate <=> D-Fructose 6-phosphate (R00772, EC 5.3.1.8). Catalysed by mannose-6-phosphate isomerase: manA (EFK13_03455), manA (EFK13_18420).
  Anthraniloyl-CoA <=> 2-Methylquinolin-4-ol. Anthraniloyl-CoA + 2 Malonyl-CoA <=> 2-Methylquinolin-4-ol + 3 CO2 + 3 CoA (R12049, EC 2.3.1.-). Catalysed by acyl carrier protein: acpP (EFK13_08785).
  Indoleglycerol phosphate <=> Indole. Indoleglycerol phosphate <=> Indole + D-Glyceraldehyde 3-phosphate (R02340, EC 4.2.1.20). Catalysed by tryptophan synthase alpha chain: trpA; tryptophan synthase beta chain: trpB.
  L-Methionine <=> S-Adenosyl-L-methionine. Orthophosphate + Diphosphate + S-Adenosyl-L-methionine <=> ATP + L-Methionine + H2O (R00177, EC 2.5.1.6). Catalysed by S-adenosylmethionine synthetase: metK (EFK13_15530).
  L-4-Hydroxyphenylglycine + L-Arginine + L-Serine <=> Nocardicin G. 5 ATP + 3 L-4-Hydroxyphenylglycine + L-Arginine + L-Serine + H2O <=> 5 AMP + 5 Diphosphate + Nocardicin G + L-4-Hydroxyphenylglycyl-L-arginine (R10880). Catalysed by MbtH protein: EFK13_16385.
  Phosphoenolpyruvate <=> 3-Phosphonopyruvate (R00661, EC 5.4.2.9). Catalysed by phosphoenolpyruvate phosphomutase: aepX (EFK13_01325).
  Fe-coproporphyrin III <=> Heme. Fe-coproporphyrin III + 2 Hydrogen peroxide <=> Heme + 2 CO2 + 4 H2O (R11522, EC 1.3.98.5). Catalysed by hydrogen peroxide-dependent heme synthase: EFK13_19395.
  L-Arogenate <=> L-Phenylalanine. L-Arogenate <=> L-Phenylalanine + H2O + CO2 (R00691, EC 4.2.1.51). Catalysed by prephenate dehydratase: pheA.
  trans,trans-Farnesyl diphosphate <=> di-trans,poly-cis-Undecaprenyl diphosphate. trans,trans-Farnesyl diphosphate + 8 Isopentenyl diphosphate <=> di-trans,poly-cis-Undecaprenyl diphosphate + 8 Diphosphate (R06447, EC 2.5.1.31). Catalysed by undecaprenyl diphosphate synthase: EFK13_09095.
  trans,trans-Farnesyl diphosphate <=> all-trans-Heptaprenyl diphosphate. trans,trans-Farnesyl diphosphate + 4 Isopentenyl diphosphate <=> all-trans-Heptaprenyl diphosphate + 4 Diphosphate (R09247, EC 2.5.1.30). Catalysed by heptaprenyl diphosphate synthase component 1: hepS (EFK13_11540); heptaprenyl diphosphate synthase component 2: hepT (EFK13_11530).
  Acyl-carrier protein + Malonyl-CoA <=> Malonyl-[acyl-carrier protein]. Malonyl-CoA + Acyl-carrier protein <=> CoA + Malonyl-[acyl-carrier protein] (R01626, EC 2.3.1.39). Catalysed by [acyl-carrier-protein] S-malonyltransferase: fabD (EFK13_08775).
  Acetyl-CoA <=> Malonyl-CoA. ATP + Acetyl-CoA + HCO3- <=> ADP + Orthophosphate + Malonyl-CoA (R00742, EC 6.4.1.2). Catalysed by acetyl-CoA carboxylase, biotin carboxylase subunit: EFK13_10075, accC (EFK13_12375); acetyl-CoA carboxylase carboxyl transferase subunit alpha: accA (EFK13_14850); acetyl-CoA carboxylase carboxyl transferase subunit beta: accD (EFK13_14855); acetyl-CoA carboxylase biotin carboxyl carrier protein: EFK13_10070, accB (EFK13_12380).
  Acetaldehyde <=> Acetate. Acetaldehyde + NAD+ + H2O <=> Acetate + NADH + H+ (R00710, EC 1.2.1.3). Catalysed by aldehyde dehydrogenase (NAD+): dhaS (EFK13_10685), EFK13_19530, EFK13_19975, EFK13_20470.
  Acetate <=> Acetyl-CoA. ATP + Acetate + CoA <=> AMP + Diphosphate + Acetyl-CoA (R00235, EC 6.2.1.1). Catalysed by acetyl-CoA synthetase: EFK13_15035, acsA (EFK13_15095).
  Propanoyl-CoA + Acetyl-CoA <=> 2-Methylacetoacetyl-CoA. Propanoyl-CoA + Acetyl-CoA <=> CoA + 2-Methylacetoacetyl-CoA (R00927, EC 2.3.1.16). Catalysed by acetyl-CoA acyltransferase: EFK13_16835.
  Malonyl-CoA <=> Dodecanoyl-[acyl-carrier protein]. Malonyl-CoA + Acetyl-CoA <=> Dodecanoyl-[acyl-carrier protein] (R11671). Catalysed by 3-oxoacyl-[acyl-carrier protein] reductase: fabG (EFK13_08780), EFK13_09260, EFK13_14970, EFK13_16880; enoyl-[acyl-carrier protein] reductase I: fabI (EFK13_06540); [acyl-carrier-protein] S-malonyltransferase: fabD.
  L-Aspartate <=> Oxaloacetate. L-Aspartate + 2-Oxoglutarate <=> Oxaloacetate + L-Glutamate (R00355, EC 2.6.1.1). Catalysed by aspartate aminotransferase: aspB; aspartate aminotransferase: EFK13_05445.
  Oxaloacetate <=> Phosphoenolpyruvate. ATP + Oxaloacetate <=> ADP + Phosphoenolpyruvate + CO2 (R00341, EC 4.1.1.49). Catalysed by phosphoenolpyruvate carboxykinase (ATP): pckA (EFK13_15535).
  Glycerone phosphate <=> sn-Glycerol 1-phosphate. sn-Glycerol 1-phosphate + NAD+ <=> Glycerone phosphate + NADH + H+ (R05679, EC 1.1.1.261). Catalysed by glycerol-1-phosphate dehydrogenase [NAD(P)+]: egsA (EFK13_14635).
  sn-Glycerol 1-phosphate <=> Heptaprenylglyceryl phosphate. sn-Glycerol 1-phosphate + all-trans-Heptaprenyl diphosphate <=> Heptaprenylglyceryl phosphate + Diphosphate (R12699, EC 2.5.1.-). Catalysed by heptaprenylglyceryl phosphate synthase: EFK13_03845.
  Heptaprenylglycerol <=> Diacetylheptaprenylglycerol. Heptaprenylglycerol + 2 Acetyl-CoA <=> Diacetylheptaprenylglycerol + 2 CoA (R12701, EC 2.3.1.-). Catalysed by heptaprenylglycerol acetyltransferase: hprF (EFK13_17960).
  Glycerone phosphate <=> sn-Glycerol 1-phosphate. sn-Glycerol 1-phosphate + NADP+ <=> Glycerone phosphate + NADPH + H+ (R05680, EC 1.1.1.261). Catalysed by glycerol-1-phosphate dehydrogenase [NAD(P)+]: egsA.
  Pyruvate <=> Phosphoenolpyruvate. ATP + Pyruvate <=> ADP + Phosphoenolpyruvate (R00200, EC 2.7.1.40). Catalysed by pyruvate kinase: pyk (EFK13_14840).
  Pyruvate <=> Acetyl-CoA. Pyruvate + CoA + NAD+ <=> Acetyl-CoA + CO2 + NADH + H+ (R00209, EC 1.2.1.104). Catalysed by pyruvate dehydrogenase E1 component subunit alpha: pdhA (EFK13_08095); pyruvate dehydrogenase E1 component subunit beta: pdhB (EFK13_08100); dihydrolipoyl dehydrogenase: acoL, lpdA; pyruvate dehydrogenase E2 component (dihydrolipoyllysine-residue acetyltransferase): EFK13_04570, pdhC (EFK13_08105).
  L-Tyrosine <=> 3-(4-Hydroxyphenyl)pyruvate. L-Tyrosine + H2O + Oxygen <=> 3-(4-Hydroxyphenyl)pyruvate + Ammonia + Hydrogen peroxide (R00729, EC 1.4.3.2). Catalysed by L-amino-acid oxidase: EFK13_10460.
  L-Tyrosine <=> 3-(4-Hydroxyphenyl)pyruvate. L-Tyrosine + 2-Oxoglutarate <=> 3-(4-Hydroxyphenyl)pyruvate + L-Glutamate (R00734, EC 2.6.1.1, 2.6.1.9). Catalysed by aspartate aminotransferase: aspB; histidinol-phosphate aminotransferase: hisC; aspartate aminotransferase: EFK13_05445.
  Dimethylallyl diphosphate <=> tRNA containing 6-isopentenyladenosine. Dimethylallyl diphosphate + tRNA adenine <=> Diphosphate + tRNA containing 6-isopentenyladenosine (R01122, EC 2.5.1.75). Catalysed by tRNA dimethylallyltransferase: miaA (EFK13_09510).
  Dimethylallyl diphosphate <=> 1-Hydroxy-2-methyl-2-butenyl 4-diphosphate. Dimethylallyl diphosphate + 2 Oxidized ferredoxin + H2O <=> 1-Hydroxy-2-methyl-2-butenyl 4-diphosphate + 2 Reduced ferredoxin + 2 H+ (R08210, EC 1.17.7.4). Catalysed by 4-hydroxy-3-methylbut-2-en-1-yl diphosphate reductase: EFK13_12795.
  Menaquinone <=> Menaquinol. Menaquinone + H+ + NADH <=> Menaquinol + NAD+ (R02964, EC 1.6.5.2). Catalysed by NAD(P)H dehydrogenase (quinone): EFK13_05140.
  Isochorismate <=> (2S,3S)-2,3-Dihydro-2,3-dihydroxybenzoate. Isochorismate + H2O <=> (2S,3S)-2,3-Dihydro-2,3-dihydroxybenzoate + Pyruvate (R03037, EC 3.3.2.1). Catalysed by bifunctional isochorismate lyase / aryl carrier protein: EFK13_16395.
  (2S,3S)-2,3-Dihydro-2,3-dihydroxybenzoate <=> 2,3-Dihydroxybenzoate. (2S,3S)-2,3-Dihydro-2,3-dihydroxybenzoate + NAD+ <=> 2,3-Dihydroxybenzoate + NADH + H+ (R01505, EC 1.3.1.28). Catalysed by 2,3-dihydro-2,3-dihydroxybenzoate dehydrogenase: EFK13_16410.
  2,3-Dihydroxybenzoate <=> Enterochelin. 6 ATP + 3 2,3-Dihydroxybenzoate + 3 L-Serine <=> Enterochelin + 6 AMP + 6 Diphosphate (R07644, EC 6.3.2.14). Catalysed by bifunctional isochorismate lyase / aryl carrier protein: EFK13_16395; 2,3-dihydroxybenzoate---[aryl-carrier protein] ligase: EFK13_16400.
  Phylloquinol <=> Phylloquinone. Phylloquinone + NADH + H+ <=> Phylloquinol + NAD+ (R03816, EC 1.6.5.2). Catalysed by NAD(P)H dehydrogenase (quinone): EFK13_05140.
  (S)-2-Acetolactate <=> (R)-Acetoin. (S)-2-Acetolactate <=> (R)-Acetoin + CO2 (R02948, EC 4.1.1.5). Catalysed by acetolactate decarboxylase: budA (EFK13_18525).
  Diacetyl <=> (S)-Acetoin. Diacetyl + NADH + H+ <=> (S)-Acetoin + NAD+ (R09078, EC 1.1.1.304). Catalysed by meso-butanediol dehydrogenase / (S,S)-butanediol dehydrogenase / diacetyl reductase: EFK13_10335.
  L-Valine <=> 3-Methyl-2-oxobutanoic acid. L-Valine + H2O + NAD+ <=> 3-Methyl-2-oxobutanoic acid + Ammonia + NADH + H+ (R01434, EC 1.4.1.9). Catalysed by leucine dehydrogenase: bcd (EFK13_12235).
  L-Isoleucine <=> (S)-3-Methyl-2-oxopentanoic acid. L-Isoleucine + NAD+ + H2O <=> (S)-3-Methyl-2-oxopentanoic acid + Ammonia + NADH + H+ (R02196, EC 1.4.1.9). Catalysed by leucine dehydrogenase: bcd.
  2-Oxoglutarate <=> Succinyl-CoA. 2-Oxoglutarate + CoA + NAD+ <=> Succinyl-CoA + CO2 + NADH + H+ (R08549, EC 1.2.1.105). Catalysed by 2-oxoglutarate dehydrogenase E1 component: sucA (EFK13_10715); dihydrolipoyl dehydrogenase: acoL, lpdA; 2-oxoglutarate dehydrogenase E2 component (dihydrolipoamide succinyltransferase): odhB (EFK13_10710).
  L-Glutamate <=> 2-Oxoglutarate. 2 L-Glutamate + NADP+ <=> L-Glutamine + 2-Oxoglutarate + NADPH + H+ (R00114, EC 1.4.1.13). Catalysed by glutamate synthase (NADPH) large chain: gltB (EFK13_10205); glutamate synthase (NADPH) small chain: gltD (EFK13_10200).
  L-Glutamate <=> L-Glutamyl 5-phosphate. ATP + L-Glutamate <=> ADP + L-Glutamyl 5-phosphate (R00239, EC 2.7.2.11). Catalysed by glutamate 5-kinase: proB (EFK13_07330), proB (EFK13_10215).
  L-Glutamate <=> N-Acetyl-L-glutamate. Acetyl-CoA + L-Glutamate <=> CoA + N-Acetyl-L-glutamate (R00259, EC 2.3.1.1). Catalysed by glutamate N-acetyltransferase / amino-acid N-acetyltransferase: argJ (EFK13_06270).
  N-Acetyl-L-glutamate <=> N-Acetyl-L-glutamate 5-phosphate. ATP + N-Acetyl-L-glutamate <=> ADP + N-Acetyl-L-glutamate 5-phosphate (R02649, EC 2.7.2.8). Catalysed by acetylglutamate kinase: argB (EFK13_06275).
  Uroporphyrinogen I <=> Coproporphyrinogen I. Uroporphyrinogen I <=> Coproporphyrinogen I + 4 CO2 (R04972, EC 4.1.1.37). Catalysed by uroporphyrinogen decarboxylase: hemE.
  Coproporphyrinogen III <=> Coproporphyrin III. Coproporphyrinogen III + 3 Oxygen <=> Coproporphyrin III + 3 Hydrogen peroxide (R04178, EC 1.3.3.15). Catalysed by protoporphyrinogen/coproporphyrinogen III oxidase: hemY.
  Heme <=> Heme O. Heme + H2O + trans,trans-Farnesyl diphosphate <=> Heme O + Diphosphate (R07411, EC 2.5.1.141). Catalysed by heme o synthase: cyoE (EFK13_06765), cyoE (EFK13_08260).
  Heme O <=> Heme A. Heme O + H2O + 2 Acceptor <=> Heme A + 2 Reduced acceptor (R07412, EC 1.17.99.9). Catalysed by heme a synthase: ctaA (EFK13_08255).
  Heme <=> 5-Oxo-delta-bilirubin. Heme + 5 Reduced acceptor + 4 Oxygen <=> 5-Oxo-delta-bilirubin + Fe2+ + Formaldehyde + 5 Acceptor + 4 H2O (R10468, EC 1.14.99.48). Catalysed by heme oxygenase (staphylobilin-producing): hmoA (EFK13_04130).
  3-Phospho-D-glycerate <=> 3-Phospho-D-glyceroyl phosphate. ATP + 3-Phospho-D-glycerate <=> ADP + 3-Phospho-D-glyceroyl phosphate (R01512, EC 2.7.2.3). Catalysed by phosphoglycerate kinase: EFK13_17415.
  3-Phospho-D-glycerate <=> 3-Phosphonooxypyruvate. 3-Phospho-D-glycerate + NAD+ <=> 3-Phosphonooxypyruvate + NADH + H+ (R01513, EC 1.1.1.95). Catalysed by D-3-phosphoglycerate dehydrogenase / 2-oxoglutarate reductase: EFK13_10280, serA (EFK13_11705).
  L-Serine <=> Pyruvate. L-Serine <=> Pyruvate + Ammonia (R00220, EC 4.3.1.17, 4.3.1.19). Catalysed by L-serine dehydratase: sdaAB (EFK13_08750), sdaAA (EFK13_08755); threonine dehydratase: ilvA (EFK13_11015).
  L-Serine <=> O-Phospho-L-serine. O-Phospho-L-serine + H2O <=> L-Serine + Orthophosphate (R00582, EC 3.1.3.3). Catalysed by phosphoserine phosphatase: EFK13_14720.
  O-Phospho-L-serine <=> 3-Phosphonooxypyruvate. O-Phospho-L-serine + 2-Oxoglutarate <=> 3-Phosphonooxypyruvate + L-Glutamate (R04173, EC 2.6.1.52). Catalysed by phosphoserine aminotransferase: serC (EFK13_05680).
  L-Cystathionine <=> L-Cysteine. L-Cystathionine + H2O <=> L-Cysteine + Ammonia + 2-Oxobutanoate (R01001, EC 4.4.1.1). Catalysed by cystathionine gamma-lyase / homocysteine desulfhydrase: EFK13_13835.
  L-Cystathionine <=> L-Homocysteine. L-Cystathionine + H2O <=> L-Homocysteine + Ammonia + Pyruvate (R01286, EC 4.4.1.13). Catalysed by cysteine-S-conjugate beta-lyase: metC (EFK13_06625); cysteine-S-conjugate beta-lyase: patB (EFK13_16125).
  L-Homocysteine <=> L-Methionine. 5-Methyltetrahydrofolate + L-Homocysteine <=> Tetrahydrofolate + L-Methionine (R00946, EC 2.1.1.13). Catalysed by methionine synthase / methylenetetrahydrofolate reductase (NADH): EFK13_06190.
  2-(2'-Methylthio)ethylmalic acid <=> 3-(2'-Methylthio)ethylmalic acid (R08620, EC 4.2.1.170). Catalysed by 3-isopropylmalate/(R)-2-methylmalate dehydratase large subunit: leuC.
  2-Oxo-5-methylthiopentanoic acid <=> Homomethionine. 2-Oxo-5-methylthiopentanoic acid + L-Amino acid <=> Homomethionine + 2-Oxo acid (R08622, EC 2.6.1.-). Catalysed by branched-chain amino acid aminotransferase: EFK13_01575, ilvE, EFK13_19830.
  L-Homocysteine <=> L-Methionine. 5-Methyltetrahydropteroyltri-L-glutamate + L-Homocysteine <=> Tetrahydropteroyltri-L-glutamate + L-Methionine (R04405, EC 2.1.1.14). Catalysed by 5-methyltetrahydropteroyltriglutamate--homocysteine methyltransferase: metE (EFK13_07370).
  L-Homocysteine <=> L-Methionine. S-Methyl-L-methionine + L-Homocysteine <=> 2 L-Methionine (R11063, EC 2.1.1.10). Catalysed by homocysteine S-methyltransferase: mmuM (EFK13_01585).
  D-Glycerate <=> 2-Phospho-D-glycerate. D-Glycerate + ATP <=> 2-Phospho-D-glycerate + ADP (R08572, EC 2.7.1.165). Catalysed by glycerate 2-kinase: EFK13_20550.
  2-Phospho-D-glycerate <=> Phosphoenolpyruvate. 2-Phospho-D-glycerate <=> Phosphoenolpyruvate + H2O (R00658, EC 4.2.1.11). Catalysed by enolase 1/2/3: eno (EFK13_17400).
  2-Phospho-D-glycerate <=> 3-Phospho-D-glycerate (R01518, EC 5.4.2.12). Catalysed by 2,3-bisphosphoglycerate-independent phosphoglycerate mutase: gpmI (EFK13_17405).
  Ammonia <=> L-Glutamine. L-Glutamine + H2O <=> L-Glutamate + Ammonia (R00256, EC 3.5.1.2, 6.3.5.5). Catalysed by glutaminase: EFK13_01595, glsA (EFK13_08230); carbamoyl-phosphate synthase large subunit: EFK13_06290, carB; carbamoyl-phosphate synthase small subunit: EFK13_06285, EFK13_08580; phosphoribosylformylglycinamidine synthase subunit PurQ / glutaminase: purQ (EFK13_03775).
  L-Proline <=> (S)-1-Pyrroline-5-carboxylate. L-Proline + NAD+ <=> (S)-1-Pyrroline-5-carboxylate + NADH + H+ (R01248, EC 1.5.1.2). Catalysed by pyrroline-5-carboxylate reductase: proG (EFK13_07225), proC (EFK13_10220), proC (EFK13_12085).
  L-Proline <=> (S)-1-Pyrroline-5-carboxylate. L-Proline + NADP+ <=> (S)-1-Pyrroline-5-carboxylate + NADPH + H+ (R01251, EC 1.5.1.2). Catalysed by pyrroline-5-carboxylate reductase: proG, proC.
  L-Proline <=> (S)-1-Pyrroline-5-carboxylate. L-Proline + Quinone <=> (S)-1-Pyrroline-5-carboxylate + Hydroquinone (R01253, EC 1.5.5.2). Catalysed by proline dehydrogenase: putB (EFK13_01995), EFK13_16850.
  ATP + Glycerol <=> ADP + sn-Glycerol 3-phosphate (R00847, EC 2.7.1.30). Catalysed by glycerol kinase: glpK (EFK13_05290).
  Links D-Glyceraldehyde and D-Glycerate. D-Glyceraldehyde + NAD+ + H2O <=> D-Glycerate + NADH + H+ (R01752, EC 1.2.1.3). Catalysed by aldehyde dehydrogenase (NAD+): dhaS, EFK13_19530, EFK13_19975, EFK13_20470.
  Links Triacylglycerol and 1,2-Diacyl-sn-glycerol. Triacylglycerol + H2O <=> 1,2-Diacyl-sn-glycerol + Fatty acid (R02250, EC 3.1.1.3). Catalysed by triacylglycerol lipase: lipA (EFK13_01740), estB (EFK13_04710).
  CDP-diacylglycerol <=> Phosphatidylserine. CDP-diacylglycerol + L-Serine <=> CMP + Phosphatidylserine (R01800, EC 2.7.8.8). Catalysed by CDP-diacylglycerol---serine O-phosphatidyltransferase: pssA (EFK13_01515), pssA (EFK13_13135).
  Phosphatidylserine <=> Phosphatidylethanolamine. Phosphatidylserine <=> Phosphatidylethanolamine + CO2 (R02055, EC 4.1.1.65). Catalysed by phosphatidylserine decarboxylase: EFK13_01525.
  Phosphatidate <=> CDP-diacylglycerol. CTP + Phosphatidate <=> Diphosphate + CDP-diacylglycerol (R01799, EC 2.7.7.41). Catalysed by phosphatidate cytidylyltransferase: cdsA (EFK13_09100).
  Phosphatidate <=> 1-Acyl-sn-glycerol 3-phosphate. Phosphatidate + CoA <=> 1-Acyl-sn-glycerol 3-phosphate + Acyl-CoA (R02241, EC 2.3.1.51). Catalysed by 1-acyl-sn-glycerol-3-phosphate acyltransferase: EFK13_05420.
  1,2-Diacyl-sn-glycerol <=> Phosphatidate. ATP + 1,2-Diacyl-sn-glycerol <=> ADP + Phosphatidate (R02240, EC 2.7.1.107). Catalysed by diacylglycerol kinase (ATP): EFK13_03905.
  ADP <=> ATP. ATP + NDP <=> ADP + Nucleoside triphosphate (R00331, EC 2.7.4.6). Catalysed by nucleoside-diphosphate kinase: ndk (EFK13_11525).
